Transport, Outer Membrane in an organism or community that the file does not name
Subsystem of ZS_bin_16_pep (JianfengLiu1/Biohydrogen_GEMs_iMeta), a genome-scale metabolic model of an organism or community that the file does not name. It holds 29 reactions.
The model file names no subsystems; reactions are grouped by the subsystem or pathway that their identifiers have in BiGG, VMH, KEGG or MetaCyc, so a group may be only a fragment of its pathway.

1. Co transport via diffusion (extracellular to periplasm) (COt_1)
   Carbon monoxide [extracellular space] <=> Carbon monoxide [periplasm]
   Genes: none (spontaneous)
   MetaNetX MNXR96863

Boundary reactions, extracellular space, both ways: 3-Oxoadipate; L alaninylhistidine; L alaninylleucine; L alaninylthreonine; L alaninyltryptophan; Benzoate; Trans-Cinnamate; Gallic acid; L glycinylglutamine; L glycinylglutamate; Glycylglycine; L Glycinylmethionine; Glycylphenylalanine; L glycinylserine; L histidinylglycine; L histidinylhistidine; Leucylleucine; 5-Methylcytosine; Phenylethyl alcohol.

Boundary reactions, periplasm, leaves the system: Cellulose (n=4 repeating units).

Boundary reactions, periplasm, both ways: Indole 3 acetate.

Boundary reactions, extracellular space, leaves the system: Linoleic acid (all cis C18:2) n-6; Nonanoate; 10 Phenyldecanoic acid; 9 Phenylnonanoic acid; Petroselaidic acid; 2 4 6 Trinitrotoluene; Vaccenic acid.